Cardiolipin Biosynthesis CL(16:1(9Z)/20:4(5Z,8Z,11Z,14Z)/16:1(9Z)/22:5(7Z,10Z,13Z,16Z,19Z)) (SMP0077971, PW078987)

Organism: Bos taurus
Category: Metabolite Pathway / Metabolic
Propagated by homology from SMP0027773

Reactions and transport
1. NADH + Dihydroxyacetone phosphate + Hydrogen Ion => NAD + Glycerol 3-phosphate; enzyme: Glycerol-3-phosphate dehydrogenase [NAD(+)], cytoplasmic (GPD1)
2. Palmitoleyl-CoA + Glycerol 3-phosphate => Coenzyme A + LPA(16:1(9Z)/0:0); enzyme: Dihydroxyacetone phosphate acyltransferase (GNPAT)
3. LPA(16:1(9Z)/0:0) + Arachidonyl-CoA => Coenzyme A + PA(16:1(9Z)/20:4(5Z,8Z,11Z,14Z)); enzyme: 1-acyl-sn-glycerol-3-phosphate acyltransferase delta (AGPAT4)
4. Transport: PA(16:1(9Z)/20:4(5Z,8Z,11Z,14Z)) [Mitochondrial Outer Membrane] => PA(16:1(9Z)/20:4(5Z,8Z,11Z,14Z)) [Mitochondrial Inner Membrane]
5. Cytidine triphosphate + PA(16:1(9Z)/20:4(5Z,8Z,11Z,14Z)) => Pyrophosphate + CDP-DG(16:1(9Z)/20:4(5Z,8Z,11Z,14Z)); enzyme: Phosphatidate cytidylyltransferase 2 (CDS2); EC 2.7.7.41
6. CDP-DG(16:1(9Z)/20:4(5Z,8Z,11Z,14Z)) + Glycerol 3-phosphate => Cytidine monophosphate + PGP(16:1(9Z)/20:4(5Z,8Z,11Z,14Z)); enzyme: CDP-diacylglycerol--glycerol-3-phosphate 3-phosphatidyltransferase, mitochondrial (PGS1); EC 2.7.8.5
7. Water + PGP(16:1(9Z)/20:4(5Z,8Z,11Z,14Z)) => Phosphate + PG(16:1(9Z)/20:4(5Z,8Z,11Z,14Z)); enzyme: Protein tyrosine phosphatase, mitochondrial 1 (PTPMT1)
8. PG(16:1(9Z)/20:4(5Z,8Z,11Z,14Z)) + CDP-DG(16:1(9Z)/22:5(7Z,10Z,13Z,16Z,19Z)) => Cytidine monophosphate + CL(16:1(9Z)/20:4(5Z,8Z,11Z,14Z)/16:1(9Z)/22:5(7Z,10Z,13Z,16Z,19Z)); enzyme: CRLS1 protein (CRLS1)

Linked pathways
Glycolysis via Dihydroxyacetone phosphate

Proteins
Glycerol-3-phosphate dehydrogenase [NAD(+)], cytoplasmic (GPD1, Q5EA88); Phosphatidate cytidylyltransferase 2 (CDS2, A0JNC1); Dihydroxyacetone phosphate acyltransferase (GNPAT, A4IF87); CDP-diacylglycerol--glycerol-3-phosphate 3-phosphatidyltransferase, mitochondrial (PGS1, Q2KJ28); CRLS1 protein (CRLS1, A5PJS7); Protein tyrosine phosphatase, mitochondrial 1 (PTPMT1, Q2NKZ7); 1-acyl-sn-glycerol-3-phosphate acyltransferase delta (AGPAT4, Q5E9R2)

Metabolites
Arachidonyl-CoA; CDP-DG(16:1(9Z)/20:4(5Z,8Z,11Z,14Z)); CDP-DG(16:1(9Z)/22:5(7Z,10Z,13Z,16Z,19Z)); CL(16:1(9Z)/20:4(5Z,8Z,11Z,14Z)/16:1(9Z)/22:5(7Z,10Z,13Z,16Z,19Z)); Coenzyme A; Cytidine monophosphate; Cytidine triphosphate; Dihydroxyacetone phosphate; Glycerol 3-phosphate; Hydrogen Ion; LPA(16:1(9Z)/0:0); NAD; NADH; PA(16:1(9Z)/20:4(5Z,8Z,11Z,14Z)); PG(16:1(9Z)/20:4(5Z,8Z,11Z,14Z)); PGP(16:1(9Z)/20:4(5Z,8Z,11Z,14Z)); Palmitoleyl-CoA; Phosphate; Pyrophosphate; Water

Summary
Cardiolipin (CL) is an important component of the inner mitochondrial membrane where it constitutes about 20% of the total lipid composition. It is essential for the optimal function of numerous enzymes that are involved in mitochondrial energy metabolism. (Wikipedia) Cardiolipin biosynthesis occurs mainly in the mitochondria, but there also exists an alternative synthesis route for CDP-diacylglycerol that takes place in the endoplasmic reticulum. This second route may supplement this pathway. All membrane-localized enzymes are coloured dark green in the image. First, dihydroxyacetone phosphate (or glycerone phosphate) from glycolysis is used by the cytosolic enzyme glycerol-3-phosphate dehydrogenase [NAD(+)] to synthesize sn-glycerol 3-phosphate. Second, the mitochondrial outer membrane enzyme glycerol-3-phosphate acyltransferase esterifies an acyl-group to the sn-1 position of sn-glycerol 3-phosphate to form 1-acyl-sn-glycerol 3-phosphate (lysophosphatidic acid or LPA). Third, the enzyme 1-acyl-sn-glycerol-3-phosphate acyltransferase converts LPA into phosphatidic acid (PA or 1,2-diacyl-sn-glycerol 3-phosphate) by esterifying an acyl-group to the sn-2 position of the glycerol backbone. PA is then transferred to the inner mitochondrial membrane to continue cardiolipin synthesis. Fourth, magnesium-dependent phosphatidate cytidylyltransferase catalyzes the conversion of PA into CDP-diacylglycerol. Fifth, CDP-diacylglycerol--glycerol-3-phosphate 3-phosphatidyltransferase synthesizes phosphatidylglycerophosphate (PGP). Sixth, phosphatidylglycerophosphatase and protein-tyrosine phosphatase dephosphorylates PGP to form phosphatidylglycerol (PG). Last, cardiolipin synthase catalyzes the synthesis of cardiolipin by transferring a phosphatidyl group from a second CDP-diacylglycerol to PG. It requires a divalent metal cation cofactor.

References
PMID 22409430, PMID 16305752, PMID 19393038